Path2Models BMID000000142669: Peptidoglycan biosynthesis
Organism: Chamaesiphon minutus PCC 6605
14 reactions and 12 genes.
The model assigns no subsystems; reactions are grouped by the KEGG pathway of their KEGG reaction, so a group may be only a fragment of its pathway. Arrows are two-way because the pipeline did not curate directions.

1. UDP-N-acetylmuramoyl-L-alanyl-D-glutamyl-meso-2,6-diaminoheptanedioate:D-alanyl-D-alanine ligase(ADP-forming), EC 6.3.2.10, 6.3.2.15
   H(+) + UDP-N-acetylmuramoyl-L-alanyl-D-glutamyl-6-carboxy-L-lysyl-D-alanyl-D-alanine + ADP + phosphate <-> UDP-N-acetylmuramoyl-L-alanyl-D-gamma-glutamyl-meso-2,6-diaminoheptanedioate(4-) + ATP + D-alanyl-D-alanine  (intracellular)
   Genes: Cha6605_3787

2. D-alanine:D-alanine ligase (ADP-forming), EC 6.3.2.4
   H(+) + D-alanyl-D-alanine + ADP + phosphate <-> 2 D-alanine zwitterion + ATP  (intracellular)
   Genes: Cha6605_2823 or Cha6605_3728

3. UDP-N-acetylmuramoyl-L-alanyl-D-glutamyl-L-lysine:alanyl-D-alanine ligase (ADP-forming), EC 6.3.2.10
   H(+) + ADP + UDP-N-acetyl-alpha-D-muramoyl-L-alanyl-gamma-D-glutamyl-L-lysyl-D-alanyl-D-alanine + phosphate <-> ATP + D-alanyl-D-alanine + UDP-N-acetylmuramoyl-L-alanyl-D-gamma-glutamyl-L-lysine(3-)  (intracellular)
   Genes: Cha6605_3787

4. UDP-N-acetylmuramoyl-L-alanyl-D-glutamate:(L)-meso-2,6-diaminoheptanedioate gamma-ligase (ADP-forming), EC 6.3.2.13
   H(+) + UDP-N-acetylmuramoyl-L-alanyl-D-gamma-glutamyl-meso-2,6-diaminoheptanedioate(4-) + ADP + phosphate <-> ATP + meso-2,6-diaminopimelic acid dizwitterion + UDP-N-acetylmuramoyl-L-alanyl-D-glutamate(4-)  (intracellular)
   Genes: Cha6605_4006

5. UDP-N-acetylmuramoyl-L-alanine:D-glutamate ligase(ADP-forming), EC 6.3.2.9
   H(+) + ADP + phosphate + UDP-N-acetylmuramoyl-L-alanyl-D-glutamate(4-) <-> UDP-N-acetylmuramoyl-L-alaninate(3-) + ATP + D-glutamate  (intracellular)
   Genes: Cha6605_0164

6. UDP-N-acetylmuramate:L-alanine ligase (ADP-forming), EC 6.3.2.8
   H(+) + UDP-N-acetylmuramoyl-L-alaninate(3-) + ADP + phosphate <-> ATP + L-alanine zwitterion + UDP-N-acetyl-alpha-D-muramate  (intracellular)
   Genes: Cha6605_4737

7. UDP-N-acetylmuramate:NADP+ oxidoreductase, EC 1.1.1.158
   H(+) + NADH(2-) + UDP-N-acetyl-3-O-(1-carboxylatovinyl)-alpha-D-glucosamine <-> UDP-N-acetyl-alpha-D-muramate + NAD(+)  (intracellular)
   Genes: Cha6605_4738

8. UDP-N-acetylmuramate:NADP+ oxidoreductase, EC 1.1.1.158
   H(+) + UDP-N-acetyl-3-O-(1-carboxylatovinyl)-alpha-D-glucosamine + NADPH <-> NADP(+) + UDP-N-acetyl-alpha-D-muramate  (intracellular)
   Genes: Cha6605_4738

9. undecaprenyl-diphosphate phosphohydrolase, EC 3.6.1.27
   H2O + Undecaprenyl diphosphate <-> H(+) + ditrans,octacis-undecaprenyl phosphate + phosphate  (intracellular)
   Genes: Cha6605_1916 or Cha6605_3191

10. UDPMurAc(oyl-L-Ala-D-gamma-Glu-L-Lys-D-Ala-D-Ala):undecaprenyl-phosphate phospho-N-acetylmuramoyl-pentapeptide-transferase, EC 2.7.8.13
   undecaprenyldiphosphonato-N-acetylmuramoyl-L-alanyl-D-gamma-glutamyl-L-lysyl-D-alanyl-D-alanine + UMP(2-) <-> UDP-N-acetyl-alpha-D-muramoyl-L-alanyl-gamma-D-glutamyl-L-lysyl-D-alanyl-D-alanine + ditrans,octacis-undecaprenyl phosphate  (intracellular)
   Genes: Cha6605_0752

11. UDP-N-acetylmuramoyl-L-alanyl-gamma-D-glutamyl-meso-2,6-diaminopimeloyl-D-alanyl-D-alanine:undecaprenyl-phosphate phospho-N-acetylmuramoyl-pentapeptide-transferase, EC 2.7.8.13
   UDP-N-acetylmuramoyl-L-alanyl-D-glutamyl-6-carboxy-L-lysyl-D-alanyl-D-alanine + ditrans,octacis-undecaprenyl phosphate <-> N-acetylmuramoyl-L-alanyl-D-glutamyl-meso-2,6-diaminopimelyl-D-alanyl-D-alanine-diphosphoundecaprenol + UMP(2-)  (intracellular)
   Genes: Cha6605_0752

12. UDP-N-acetyl-D-glucosamine:undecaprenyl-diphospho-N-acetylmuramoyl-L-alanyl-gamma-D-glutamyl-meso-2,6-diaminopimeloyl-D-alanyl-D-alanine 4-beta-N-acetylglucosaminlytransferase, EC 2.4.1.227
   H(+) + N-acetylmuramoyl-L-alanyl-D-glutamyl-meso-2,6-diaminopimelyl-D-alanyl-D-alanine-diphosphoundecaprenyl-N-acetylglucosamine + UDP <-> N-acetylmuramoyl-L-alanyl-D-glutamyl-meso-2,6-diaminopimelyl-D-alanyl-D-alanine-diphosphoundecaprenol + UDP-N-acetyl-alpha-D-glucosamine(2-)  (intracellular)
   Genes: Cha6605_4423

13. Phosphoenolpyruvate:UDP-N-acetyl-D-glucosamine 1-carboxyvinyl-transferase, EC 2.5.1.7
   UDP-N-acetyl-alpha-D-glucosamine(2-) + phosphoenolpyruvate <-> UDP-N-acetyl-3-O-(1-carboxylatovinyl)-alpha-D-glucosamine + phosphate  (intracellular)
   Genes: Cha6605_0287

14. UDP-N-acetyl-D-glucosamine:N-acetyl-alpha-D-muramyl(oyl-L-Ala-gamma-D-Glu-L-Lys-D-Ala-D-Ala)-diphosphoundecaprenol 4-beta-N-acetylglucosaminlytransferase, EC 2.4.1.227
   H(+) + undecaprenyldiphosphonato-N-acetyl-(N-acetylglucosaminyl)muramoyl-L-alanyl-gamma-D-glutamyl-L-lysyl-D-alanyl-D-alanine + UDP <-> undecaprenyldiphosphonato-N-acetylmuramoyl-L-alanyl-D-gamma-glutamyl-L-lysyl-D-alanyl-D-alanine + UDP-N-acetyl-alpha-D-glucosamine(2-)  (intracellular)
   Genes: Cha6605_4423

Genes: Cha6605_3787, Cha6605_4006, Cha6605_4737, Cha6605_0164, Cha6605_2823, Cha6605_3728, Cha6605_0287, Cha6605_4738, Cha6605_1916, Cha6605_3191, Cha6605_4423, Cha6605_0752